One subsystem of Path2Models BMID000000142296, a genome-scale metabolic model of Streptococcus suis SS12: 2 reactions and 2 genes.
The model assigns no subsystems; reactions are grouped by the KEGG pathway of their KEGG reaction, so a group may be only a fragment of its pathway. Arrows are two-way because the pipeline did not curate directions.

- H(+) + NADH(2-) + trans-3-Chloroallyl aldehyde ⇌ 3-chloroprop-2-en-1-ol + NAD(+) in the intracellular. trans-3-Chloro-2-propene-1-ol:NAD+ oxidoreductase (EC 1.1.1.1), encoded by SSU12_0263 or SSU12_0265. KEGG R05233.
- H(+) + NADH(2-) + cis-3-Chloroallyl aldehyde ⇌ cis-3-chloroprop-2-en-1-ol + NAD(+) in the intracellular. cis-3-chloro-2-propene-1-ol:NAD+ oxidoreductase (EC 1.1.1.1), encoded by SSU12_0263 or SSU12_0265. KEGG R05234.

Genes: SSU12_0263, SSU12_0265

Subsystem: Chloroalkane and chloroalkene degradation